One subsystem of Bacillota_E_sp_3 (MetabioinfomicsLab/Sanguineti_2025_code), a genome-scale metabolic model of an organism or community that the file does not name: 3 reactions and 3 genes.

1. (S)-malate:NAD+ oxidoreductase, EC 1.1.1.299
   NAD + L-Malate <-> H+ + NADH + Oxaloacetate  (cytosol)
   Genes: mca_mca_bin_173119_contig_95829_1366_197

2. (S)-3-Hydroxybutanoyl-CoA:NADP+ oxidoreductase, EC 1.1.1.157
   2 H+ + NADPH + Acetoacetyl-CoA -> NADP + 3-Hydroxybutanoyl-CoA  (cytosol)
   Genes: mca_mca_bin_173119_contig_40410_2449_3222

3. D-4-Hydroxy-2-oxoglutarate glyoxylate-lyase, EC 4.1.1.3, 7.2.4.2, 4.1.1.112
   (2R)-2-hydroxy-4-oxopentanedioate <-> Pyruvate + Glyoxalate  (cytosol)
   Genes: mca_mca_bin_173119_contig_171993_5045_6154 or mca_mca_bin_173119_contig_95829_1366_197

Genes: mca_mca_bin_173119_contig_95829_1366_197, mca_mca_bin_173119_contig_40410_2449_3222, mca_mca_bin_173119_contig_171993_5045_6154

Subsystem: seed.pwy75